One subsystem of SGB_021 (petemeng/metagenomics-best-practices), a genome-scale metabolic model of an organism or community that the file does not name: 9 reactions and 9 genes.

1. Glycolate:NAD+ oxidoreductase, EC 1.1.1.26
   NAD + Glycolate -> H+ + NADH + Glyoxalate  (cytosol)
   Genes: SGB_021__k141_18500_5

2. D-Glycerate:NAD+ 2-oxidoreductase, EC 1.1.1.26
   NAD + Glycerate <-> H+ + NADH + Hydroxypyruvate  (cytosol)
   Genes: SGB_021__k141_18500_5 or SGB_021__k141_53745_9

3. ATP:(R)-glycerate 2-phosphotransferase, EC 2.7.1.165
   ATP + Glycerate -> H+ + ADP + 2-Phospho-D-glycerate  (cytosol)
   Genes: SGB_021__k141_46679_35

4. 2-Phospho-D-glycerate 2,3-phosphomutase, EC 5.4.2.12
   2-Phospho-D-glycerate <-> 3-Phosphoglycerate  (cytosol)
   Genes: SGB_021__k141_27389_5 or SGB_021__k141_37908_4

5. Glycolate oxidase, EC 1.1.99.14
   Glycolate + Ubiquinone-8 -> Glyoxalate + Ubiquinol-8  (cytosol)
   Genes: SGB_021__k141_52569_4 and SGB_021__k141_52569_6

6. Glycolate:(FAD) 2-oxidoreductase, EC 1.1.99.14
   H+ + FAD + Glycolate -> Glyoxalate + FADH2  (cytosol)
   Genes: SGB_021__k141_52569_4 and SGB_021__k141_52569_6

7. 5,10-Methylenetetrahydrofolate:glycine hydroxymethyltransferase, EC 2.1.2.1
   H2O + Glycine + 5-10-Methylenetetrahydrofolate <-> L-Serine + Tetrahydrofolate  (cytosol)
   Genes: SGB_021__k141_15620_8

8. 5,10-methylenetetrahydromethanopterin:glycine hydroxymethyltransferase, EC 2.1.2.1
   L-Serine + H4MPT -> H2O + Glycine + 5,10-Methylenetetrahydromethanopterin  (cytosol)
   Genes: SGB_021__k141_15620_8

9. glycine synthase, EC 1.4.4.2
   NAD + Glycine + Tetrahydrofolate -> CO2 + NH3 + NADH + 5-10-Methylenetetrahydrofolate  (cytosol)
   Genes: SGB_021__k141_39540_2

Genes: SGB_021__k141_18500_5, SGB_021__k141_15620_8, SGB_021__k141_39540_2, SGB_021__k141_53745_9, SGB_021__k141_27389_5, SGB_021__k141_37908_4, SGB_021__k141_46679_35, SGB_021__k141_52569_4, SGB_021__k141_52569_6

Subsystem: photorespiration II